Calvin-Benson-Bassham cycle in an organism or community that the file does not name
Subsystem of Merdicola_sp001915925_corn_gapFilled_adapted (ParkinsonLab/Chicken_microbiome), a genome-scale metabolic model of an organism or community that the file does not name. It holds 6 reactions and 3 genes.

1. D-Glyceraldehyde-3-phosphate:NADP+ oxidoreductase(phosphorylating), EC 1.2.1.13
   H+ + NADPH + 1,3-Bisphospho-D-glycerate → Phosphate + NADP + Glyceraldehyde3-phosphate  (cytosol)
   Genes: k141_617_1822_818
   KEGG R01063; MetaNetX MNXR100041

2. D-glyceraldehyde-3-phosphate aldose-ketose-isomerase, EC 5.3.1.1
   Glyceraldehyde3-phosphate ⇌ Glycerone-phosphate  (cytosol)
   Genes: k141_634_1274_2017
   KEGG R01015; MetaNetX MNXR104918

3. D-fructose-1,6-bisphosphate D-glyceraldehyde-3-phosphate-lyase (glycerone-phosphate-forming), EC 4.1.2.13, 4.1.2.7
   D-fructose-1,6-bisphosphate ⇌ Glyceraldehyde3-phosphate + Glycerone-phosphate  (cytosol)
   Genes: k141_111_1024_1944
   KEGG R01068; MetaNetX MNXR99459

4. Sedoheptulose 1,7-bisphosphate D-glyceraldehyde-3-phosphate-lyase, EC 4.1.2.13, 4.1.2.7
   Sedoheptulose 1,7-bisphosphate ⇌ Glycerone-phosphate + D-Erythrose4-phosphate  (cytosol)
   Genes: k141_111_1024_1944
   KEGG R01829; MetaNetX MNXR99461

5. D-Fructose 1-phosphate D-glyceraldehyde-3-phosphate-lyase, EC 4.1.2.13, 4.1.2.7
   D-fructose-1-phosphate ⇌ Glycerone-phosphate + D-Glyceraldehyde  (cytosol)
   Genes: k141_111_1024_1944
   KEGG R02568; MetaNetX MNXR99460

6. beta-D-fructose-1,6-bisphosphate D-glyceraldehyde-3-phosphate-lyase (glycerone-phosphate-forming), EC 4.1.2.13, 4.1.2.7
   1,6-di-O-phosphonato-beta-D-fructofuranose ⇌ Glyceraldehyde3-phosphate + Glycerone-phosphate  (cytosol)
   Genes: k141_111_1024_1944

Genes: k141_634_1274_2017, k141_617_1822_818, k141_111_1024_1944